Transport in an organism or community that the file does not name
Subsystem of SRR9205939.asm1 (Gibbons-Lab/2021_microbiome_course_data), a genome-scale metabolic model of an organism or community that the file does not name. It holds 156 reactions and 81 genes.
The model file names no subsystems; reactions are grouped by the subsystem or pathway that their identifiers have in BiGG, VMH, KEGG or MetaCyc, so a group may be only a fragment of its pathway.

1. 2 Phosphoglycolate transport inout via proton symport (2PGLYCt6)
   2-Phosphoglycolate [extracellular space] + H+ [extracellular space] ⇌ 2-Phosphoglycolate [cytosol] + H+ [cytosol]

2. 3  AMP transport inout via proton symport (3AMPt6)
   3 AMP [extracellular space] + H+ [extracellular space] → 3 AMP [cytosol] + H+ [cytosol]

3. 3  CMP transport in via proton symport (3CMPt6)
   3 CMP [extracellular space] + H+ [extracellular space] → 3 CMP [cytosol] + H+ [cytosol]

4. 3 methylbutanoic acid transport H symport (3MBAt6)
   3 methylbutanoic acid [cytosol] + H+ [cytosol] ⇌ 3 methylbutanoic acid [extracellular space] + H+ [extracellular space]

5. 3  UMP transport in via proton symport (3UMPt6)
   3 UMP [extracellular space] + H+ [extracellular space] → 3 UMP [cytosol] + H+ [cytosol]

6. MNXR68734 (4HBAt)
   4-Hydroxy-benzyl alcohol [extracellular space] ⇌ 4-Hydroxy-benzyl alcohol [cytosol]

7. Trans-4-Hydroxy-L-proline transport (transport mechanism unknown - evidence from biolog data) (4HPRO_LT_Et)
   Trans 4 Hydroxy L proline [extracellular space] ⇌ Trans 4 Hydroxy L proline [cytosol]

8. 5-Dehydro-D-gluconate transport (transport mechanism unknown - evidence from biolog data) (5DGLCN_Et)
   5-Dehydro-D-gluconate [extracellular space] ⇌ 5-Dehydro-D-gluconate [cytosol]

9. 5 Methylthio D ribose transport inout via proton symport (5MTRt2)
   5-Methylthio-D-ribose [extracellular space] + H+ [extracellular space] → 5-Methylthio-D-ribose [cytosol] + H+ [cytosol]

10. Dipeptide transport via ABC system ala-gln (ALAGLNtr)
   Ala-Gln [extracellular space] + ATP [cytosol] + H2O [cytosol] → ADP [cytosol] + Ala-Gln [cytosol] + H+ [cytosol] + Phosphate [cytosol]
   Genes: k141_7_34

11. Dipeptide transport via ABC system ala-gly (ALAGLYtr)
   L-alanylglycine [extracellular space] + ATP [cytosol] + H2O [cytosol] → ADP [cytosol] + L-alanylglycine [cytosol] + H+ [cytosol] + Phosphate [cytosol]
   Genes: k141_7_34

12. Dipeptide transport via ABC system ala-his (ALAHIStr)
   Ala-His [extracellular space] + ATP [cytosol] + H2O [cytosol] → ADP [cytosol] + Ala-His [cytosol] + H+ [cytosol] + Phosphate [cytosol]
   Genes: k141_7_34

13. Dipeptide transport via ABC system ala-leu (ALALEUt)
   Ala-Leu [extracellular space] + ATP [cytosol] + H2O [cytosol] → ADP [cytosol] + Ala-Leu [cytosol] + H+ [cytosol] + Phosphate [cytosol]
   Genes: k141_7_34

14. Dipeptide transport via ABC system ala-thr (ALATHRtr)
   Ala-L-Thr-L [extracellular space] + ATP [cytosol] + H2O [cytosol] → ADP [cytosol] + Ala-L-Thr-L [cytosol] + H+ [cytosol] + Phosphate [cytosol]
   Genes: k141_7_34

15. L-alanine transport via ABC system (ALAabc)
   L-Alanine [extracellular space] + ATP [cytosol] + H2O [cytosol] → ADP [cytosol] + L-Alanine [cytosol] + H+ [cytosol] + Phosphate [cytosol]
   Genes: k141_0_93 or k141_4_10 or k141_65_15 or k141_89_97

16. L-arabinose transport via proton symport (ARBt2r)
   L-Arabinose [extracellular space] + H+ [extracellular space] → L-Arabinose [cytosol] + H+ [cytosol]
   Genes: k141_46_64 or k141_50_66

17. L asparagine reversible transport via proton symport (ASNt2r)
   L-Asparagine [extracellular space] + H+ [extracellular space] → L-Asparagine [cytosol] + H+ [cytosol]
   Genes: k141_64_14

18. L-aspartate transport via ABC system (ASPabc), EC 3.6.3.21
   L-Aspartate [extracellular space] + ATP [cytosol] + H2O [cytosol] → ADP [cytosol] + L-Aspartate [cytosol] + H+ [cytosol] + Phosphate [cytosol]
   Genes: k141_0_93 or k141_4_8 or k141_65_15 or k141_89_97

19. L aspartate reversible transport via proton symport (ASPt2r)
   L-Aspartate [extracellular space] + H+ [extracellular space] → L-Aspartate [cytosol] + H+ [cytosol]
   Genes: k141_64_14

20. Biotin ABC transporter (BTNt)
   ATP [cytosol] + Biotin [extracellular space] + H2O [cytosol] → ADP [cytosol] + Biotin [cytosol] + H+ [cytosol] + Phosphate [cytosol]
   Genes: k141_87_139

21. Calcium efflux  via ABC system (CA2abc1), EC 3.6.3.8
   ATP [cytosol] + Calcium [cytosol] + H2O [cytosol] → ADP [cytosol] + Calcium [extracellular space] + H+ [cytosol] + Phosphate [cytosol]
   Genes: k141_46_82

22. Cadmium transport out via ABC system (CD2abc1), EC 3.6.3.3, 3.6.3.46
   ATP [cytosol] + Cadmium [cytosol] + H2O [cytosol] → ADP [cytosol] + Cadmium [extracellular space] + H+ [cytosol] + Phosphate [cytosol]
   Genes: k141_12_32 or k141_80_10 or k141_96_35

23. Cellobiose transport via ATP transporter (CELLBabc)
   ATP [cytosol] + Cellobiose [extracellular space] + H2O [cytosol] → ADP [cytosol] + Cellobiose [cytosol] + H+ [cytosol] + Phosphate [cytosol]
   Genes: k141_41_25

24. Choline sulfate transport in via ABC system (CHOLSabc_1)
   ATP [cytosol] + Choline sulfate [extracellular space] + H2O [cytosol] → ADP [cytosol] + Choline sulfate [cytosol] + H+ [cytosol] + Phosphate [cytosol]
   Genes: k141_86_92

25. COAt
   CoA [extracellular space] ⇌ CoA [cytosol]

26. L-carnitine transport via ABC system (CRNabc)
   ATP [cytosol] + L-Carnitine [extracellular space] + H2O [cytosol] → ADP [cytosol] + L-Carnitine [cytosol] + H+ [cytosol] + Phosphate [cytosol]
   Genes: k141_86_92

27. L-cysteine transport via ABC system (CYSabc), EC 3.6.3.21
   ATP [cytosol] + L-Cysteine [extracellular space] + H2O [cytosol] → ADP [cytosol] + L-Cysteine [cytosol] + H+ [cytosol] + Phosphate [cytosol]
   Genes: k141_0_93 or k141_56_37 or k141_65_15 or k141_89_97

28. Major Facilitator(MFS) TCDB:2.A.1.14.6 (Clt)
   Chloride [extracellular space] ⇌ Chloride [cytosol]
   Genes: k141_99_28

29. Dodecanoate transport via proton symport (DDCAt2pp)
   Dodecanoate (n-C12:0) [periplasm] + H+ [periplasm] → Dodecanoate (n-C12:0) [cytosol] + H+ [cytosol]

30. Dextrin transport in via proton symport (DEXTRINt2)
   Dextrin [extracellular space] + H+ [extracellular space] → Dextrin [cytosol] + H+ [cytosol]

31. Dipeptide transport via ABC system  ala asp (DIPEPabc1)
   Ala L asp L [extracellular space] + ATP [cytosol] + H2O [cytosol] → ADP [cytosol] + Ala L asp L [cytosol] + H+ [cytosol] + Phosphate [cytosol]
   Genes: k141_7_34

32. Dipeptide transport via ABC system  gly glu (DIPEPabc10)
   ATP [cytosol] + Gly glu L [extracellular space] + H2O [cytosol] → ADP [cytosol] + Gly glu L [cytosol] + H+ [cytosol] + Phosphate [cytosol]
   Genes: k141_7_34

33. Dipeptide transport via ABC system  met ala (DIPEPabc12)
   ATP [cytosol] + H2O [cytosol] + Met L ala L C8H16N2O3S [extracellular space] → ADP [cytosol] + H+ [cytosol] + Met L ala L C8H16N2O3S [cytosol] + Phosphate [cytosol]
   Genes: k141_7_34

34. Dipeptide transport via ABC system  gly asp (DIPEPabc13)
   ATP [cytosol] + Gly asp L [extracellular space] + H2O [cytosol] → ADP [cytosol] + Gly asp L [cytosol] + H+ [cytosol] + Phosphate [cytosol]
   Genes: k141_7_34

35. Dipeptide transport via ABC system  gly pro L (DIPEPabc14)
   ATP [cytosol] + Gly pro L C7H12N2O3 [extracellular space] + H2O [cytosol] → ADP [cytosol] + Gly pro L C7H12N2O3 [cytosol] + H+ [cytosol] + Phosphate [cytosol]
   Genes: k141_7_34

36. Dipeptide transport via ABC system  cgly (DIPEPabc15)
   ATP [cytosol] + Cys Gly [extracellular space] + H2O [cytosol] → ADP [cytosol] + Cys Gly [cytosol] + H+ [cytosol] + Phosphate [cytosol]
   Genes: k141_7_34

37. Dipeptide transport via ABC system  ala glu (DIPEPabc3)
   Ala L glu L [extracellular space] + ATP [cytosol] + H2O [cytosol] → ADP [cytosol] + Ala L glu L [cytosol] + H+ [cytosol] + Phosphate [cytosol]
   Genes: k141_7_34

38. Dipeptide transport via ABC system  gly asn (DIPEPabc8)
   ATP [cytosol] + Gly asn L [extracellular space] + H2O [cytosol] → ADP [cytosol] + Gly asn L [cytosol] + H+ [cytosol] + Phosphate [cytosol]
   Genes: k141_7_34

39. 5-Deoxy-D-ribose transport by diffusion (DRIBtex_1)
   5'-deoxyribose [cytosol] → 5'-deoxyribose [extracellular space]

40. 1-deoxy-d-xyluose transport (DXYLUDtex)
   1-deoxy-D-xylulose [extracellular space] ⇌ 1-deoxy-D-xylulose [periplasm]

41. Iron (II) transport via ABC system (FE2abc)
   ATP [cytosol] + Fe2+ [extracellular space] + H2O [cytosol] → ADP [cytosol] + Fe2+ [cytosol] + H+ [cytosol] + Phosphate [cytosol]
   Genes: k141_69_8 or k141_7_45 or k141_7_46 or k141_81_83 or (k141_7_45 and k141_7_46)

42. Iron (III) transport via ABC system (FE3abc), EC 3.6.3.30
   ATP [cytosol] + Iron (Fe3+) [extracellular space] + H2O [cytosol] → ADP [cytosol] + Iron (Fe3+) [cytosol] + H+ [cytosol] + Phosphate [cytosol]
   Genes: k141_41_25 or k141_52_59 or k141_5_59 or k141_7_45 or k141_7_46 or (k141_41_25 and k141_7_46) or (k141_7_45 and k141_7_46)

43. Iron  III  dicitrate transport via ABC system (FEDCabc)
   ATP [cytosol] + 2 Citrate [extracellular space] + Iron (Fe3+) [extracellular space] + H2O [cytosol] → ADP [cytosol] + 2 Citrate [cytosol] + Iron (Fe3+) [cytosol] + H+ [cytosol] + Phosphate [cytosol]
   Genes: k141_50_129 or k141_6_35 or k141_7_45 or k141_87_116 or (k141_6_35 and k141_7_46) or (k141_7_45 and k141_7_46)

44. D-fructose transport in via proton symport (periplasm) (FRUt3)
   D-Fructose [periplasm] + H+ [periplasm] → D-Fructose [cytosol] + H+ [cytosol]
   Genes: k141_63_36

45. D-galactonate transport via proton symport, reversible (GALCTNt2r)
   D-Galactonate [extracellular space] + H+ [extracellular space] → D-Galactonate [cytosol] + H+ [cytosol]
   Genes: k141_3_63

46. Galactarate transport in via proton symport (GALCTRt2)
   D Galactarate [extracellular space] + H+ [extracellular space] → D Galactarate [cytosol] + H+ [cytosol]

47. D-galacturonate transport via proton symport, reversible (GALURt2r)
   D-Galacturonate [extracellular space] + H+ [extracellular space] → D-Galacturonate [cytosol] + H+ [cytosol]
   Genes: k141_50_40

48. D galactose transport in via proton symport (GALt2)
   D-Galactose [extracellular space] + H+ [extracellular space] → D-Galactose [cytosol] + H+ [cytosol]
   Genes: k141_46_64 or k141_47_33 or k141_50_66

49. D-gluconate transport via proton symport, reversible (GLCNt2r)
   D-Gluconate [extracellular space] + H+ [extracellular space] → D-Gluconate [cytosol] + H+ [cytosol]
   Genes: k141_33_142

50. D-glucuronate transport via proton symport, reversible (GLCURt2r)
   D-Glucuronate [extracellular space] + H+ [extracellular space] → D-Glucuronate [cytosol] + H+ [cytosol]
   Genes: k141_50_40

51. L-glutamine transport via ABC system (GLNabc), EC 3.6.3.21
   ATP [cytosol] + L-Glutamine [extracellular space] + H2O [cytosol] → ADP [cytosol] + L-Glutamine [cytosol] + H+ [cytosol] + Phosphate [cytosol]
   Genes: k141_0_93 or k141_38_48 or k141_56_37 or k141_65_15 or k141_89_97

52. Glucan transport via ATP transporter (GLUCAN2abc)
   ATP [cytosol] + Beta-1,3/1,4-glucan (Barley, n=6, Glc beta1->3,4 Glc) [extracellular space] + H2O [cytosol] → ADP [cytosol] + Beta-1,3/1,4-glucan (Barley, n=6, Glc beta1->3,4 Glc) [cytosol] + H+ [cytosol] + Phosphate [cytosol]
   Genes: k141_34_30

53. Glucan transport via ATP transporter (GLUCANabc)
   ATP [cytosol] + Beta-1,3/1,4-glucan (Barley, n=4, Glc beta1->3,4 Glc) [extracellular space] + H2O [cytosol] → ADP [cytosol] + Beta-1,3/1,4-glucan (Barley, n=4, Glc beta1->3,4 Glc) [cytosol] + H+ [cytosol] + Phosphate [cytosol]
   Genes: k141_34_30

54. L-glutamate transport via ABC system (GLUabc), EC 3.6.3.21
   ATP [cytosol] + L-Glutamate [extracellular space] + H2O [cytosol] → ADP [cytosol] + L-Glutamate [cytosol] + H+ [cytosol] + Phosphate [cytosol]
   Genes: k141_0_93 or k141_4_8 or k141_56_37 or k141_65_15 or k141_89_97

55. Glycine betaine transport via ABC system (GLYBabc)
   ATP [cytosol] + Glycine betaine [extracellular space] + H2O [cytosol] → ADP [cytosol] + Glycine betaine [cytosol] + H+ [cytosol] + Phosphate [cytosol]
   Genes: k141_86_92 or (k141_68_90 and k141_86_92) or (k141_86_91 and k141_86_92) or (k141_86_90 and k141_86_91 and k141_86_92)

56. Glycerol-3-phosphate : phosphate antiporter (GLYC3Pt6)
   Glycerol 3-phosphate [extracellular space] + Phosphate [cytosol] → Glycerol 3-phosphate [cytosol] + Phosphate [extracellular space]
   Genes: k141_3_63

57. Gly-Cys ABC transporters (GLYCYSabc)
   ATP [cytosol] + Gly-Cys [extracellular space] + H2O [cytosol] → ADP [cytosol] + Gly-Cys [cytosol] + Phosphate [cytosol]
   Genes: k141_7_34

58. Dipeptide transport via ABC system gly-gln (GLYGLNtr)
   ATP [cytosol] + Gly-Gln [extracellular space] + H2O [cytosol] → ADP [cytosol] + Gly-Gln [cytosol] + H+ [cytosol] + Phosphate [cytosol]
   Genes: k141_7_34

59. Tripeptide transport (GLYGLYGLNtr)
   ATP [cytosol] + Glycine-glycine-glutamine tripeptide [extracellular space] + H2O [cytosol] → ADP [cytosol] + Glycine-glycine-glutamine tripeptide [cytosol] + H+ [cytosol] + Phosphate [cytosol]
   Genes: k141_7_34

60. Gly-Leu ABC transporters (GLYLEUtr)
   ATP [cytosol] + Gly-Leu [extracellular space] + H2O [cytosol] → ADP [cytosol] + Gly-Leu [cytosol] + Phosphate [cytosol]
   Genes: k141_7_34

61. Dipeptide transport via ABC system gly-met (GLYMETtr)
   ATP [cytosol] + Gly-Met [extracellular space] + H2O [cytosol] → ADP [cytosol] + Gly-Met [cytosol] + H+ [cytosol] + Phosphate [cytosol]
   Genes: k141_7_34

62. Gly-Phe ABC transporters (GLYPHEtr)
   ATP [cytosol] + Gly-Phe [extracellular space] + H2O [cytosol] → ADP [cytosol] + Gly-Phe [cytosol] + Phosphate [cytosol]
   Genes: k141_7_34

63. Gly-Try ABC transporters (GLYTYRabc)
   ATP [cytosol] + Gly-Tyr [extracellular space] + H2O [cytosol] → ADP [cytosol] + Gly-Tyr [cytosol] + Phosphate [cytosol]
   Genes: k141_7_34

64. Glycine transport via ABC system (GLYabcpp)
   ATP [cytosol] + Glycine [periplasm] + H2O [cytosol] → ADP [cytosol] + Glycine [cytosol] + H+ [cytosol] + Phosphate [cytosol]
   Genes: k141_0_93 or k141_6_35

65. Glutathione transport (GTHRDt2_1)
   ATP [cytosol] + Reduced glutathione [extracellular space] + H2O [cytosol] → ADP [cytosol] + Reduced glutathione [cytosol] + H+ [cytosol] + Phosphate [cytosol]
   Genes: k141_0_93 or k141_56_37

66. H2s transport (diffusion) (H2St1)
   Hydrogen sulfide [cytosol] ⇌ Hydrogen sulfide [extracellular space]
   Genes: none (spontaneous)

67. Bicarbonate transport via ABC (HCO3abc)
   ATP [cytosol] + H2O [cytosol] + Bicarbonate [extracellular space] → ADP [cytosol] + H+ [cytosol] + Bicarbonate [cytosol] + Phosphate [cytosol]
   Genes: k141_34_30

68. Heme transport via ABC system (HEMEti), EC 3.6.3.41
   ATP [cytosol] + H2O [cytosol] + Protoheme [extracellular space] → ADP [cytosol] + H+ [cytosol] + Protoheme [cytosol] + Phosphate [cytosol]
   Genes: k141_7_46

69. L-histidine transport via ABC system (HISabc), EC 3.6.3.21
   ATP [cytosol] + H2O [cytosol] + L-Histidine [extracellular space] → ADP [cytosol] + H+ [cytosol] + L-Histidine [cytosol] + Phosphate [cytosol]
   Genes: k141_0_93 or k141_4_8 or k141_65_15 or k141_89_97

70. Hydroxymethl pyrimidine phosphate ABC transport (HMPPtr)
   4-Amino-5-hydroxymethyl-2-methylpyrimidine [extracellular space] + ATP [cytosol] + H2O [cytosol] → 4-Amino-5-hydroxymethyl-2-methylpyrimidine [cytosol] + ADP [cytosol] + H+ [cytosol] + Phosphate [cytosol]
   Genes: k141_34_30 or k141_86_82

71. Na+/succinate symporter (HMR_9610)
   Sodium [extracellular space] + Succinate [extracellular space] → Sodium [cytosol] + Succinate [cytosol]
   Genes: k141_81_72

72. Ydroxyphenylacetate transport in via proton symporter (HPACt2r)
   4-Hydroxyphenylacetate [extracellular space] + H+ [extracellular space] → 4-Hydroxyphenylacetate [cytosol] + H+ [cytosol]

73. L-isoleucine transport via ABC system (ILEabc)
   ATP [cytosol] + H2O [cytosol] + L-Isoleucine [extracellular space] → ADP [cytosol] + H+ [cytosol] + L-Isoleucine [cytosol] + Phosphate [cytosol]
   Genes: k141_0_93 or k141_4_10 or k141_65_15 or k141_89_97

74. Inositol transport in via ABC transport (INSTabc)
   ATP [cytosol] + H2O [cytosol] + Myo-Inositol [extracellular space] → ADP [cytosol] + H+ [cytosol] + Myo-Inositol [cytosol] + Phosphate [cytosol]
   Genes: k141_37_38

75. Inositol transport in via proton symport (INSTt2)
   H+ [extracellular space] + Myo-Inositol [extracellular space] → H+ [cytosol] + Myo-Inositol [cytosol]
   Genes: k141_51_6

76. LACLt2
   L-Lactate [extracellular space] ⇌ L-Lactate [cytosol]
   Genes: k141_85_15

77. Cysteate transport via ABC system (LCYSTabc)
   L-Cysteate [extracellular space] + ATP [cytosol] + H2O [cytosol] → L-Cysteate [cytosol] + ADP [cytosol] + H+ [cytosol] + Phosphate [cytosol]
   Genes: k141_38_18

78. L-leucine transport via ABC system (LEUabc)
   ATP [cytosol] + H2O [cytosol] + L-Leucine [extracellular space] → ADP [cytosol] + H+ [cytosol] + L-Leucine [cytosol] + Phosphate [cytosol]
   Genes: k141_0_93 or k141_4_10 or k141_65_15 or k141_89_97

79. L-leucine transport in via sodium symport (LEUt4rpp)
   L-Leucine [periplasm] + Sodium [periplasm] ⇌ L-Leucine [cytosol] + Sodium [cytosol]

80. Laminoribiose transport via ABC-transporter (LMN2abc)
   ATP [cytosol] + H2O [cytosol] + Laminaribiose [extracellular space] → ADP [cytosol] + H+ [cytosol] + Laminaribiose [cytosol] + Phosphate [cytosol]
   Genes: k141_41_25

81. Tripeptide transport (LYSGLUGLYtr)
   ATP [cytosol] + H2O [cytosol] + Lysine-glutamine-glycine tripeptide [extracellular space] → ADP [cytosol] + H+ [cytosol] + Lysine-glutamine-glycine tripeptide [cytosol] + Phosphate [cytosol]
   Genes: k141_7_34

82. D-Malate transport (transport mechanism unknown - evidence from biolog data) (MAL_D_Et)
   D-Malate [extracellular space] ⇌ D-Malate [cytosol]

83. L malate reversible transport via proton symport (MALt2r)
   H+ [extracellular space] + L-Malate [extracellular space] → H+ [cytosol] + L-Malate [cytosol]
   Genes: k141_64_14

84. Namalate symporter (MALt4)
   L-Malate [extracellular space] + Sodium [extracellular space] → L-Malate [cytosol] + Sodium [cytosol]
   Genes: k141_81_72

85. Mannotetraose transport via ABC transporter (MANTTRabc)
   ATP [cytosol] + H2O [cytosol] + Mannotetraose [extracellular space] → ADP [cytosol] + H+ [cytosol] + Mannotetraose [cytosol] + Phosphate [cytosol]

86. Melibiose transport (transport mechanism unknown - evidence from biolog data) (MELIB_Et)
   Melibiose [extracellular space] ⇌ Melibiose [cytosol]

87. L methionine R oxide transport via ABC system (METSRabc)
   ATP [cytosol] + H2O [cytosol] + L methionine R oxide [extracellular space] → ADP [cytosol] + H+ [cytosol] + L methionine R oxide [cytosol] + Phosphate [cytosol]
   Genes: k141_0_93 or k141_86_92

88. L methionine S oxide transport via ABC system (METSabc)
   ATP [cytosol] + H2O [cytosol] + L Methionine S oxide [extracellular space] → ADP [cytosol] + H+ [cytosol] + L Methionine S oxide [cytosol] + Phosphate [cytosol]
   Genes: k141_0_93 or k141_86_92

89. L-methionine transport via ABC system (METabc)
   ATP [cytosol] + H2O [cytosol] + L-Methionine [extracellular space] → ADP [cytosol] + H+ [cytosol] + L-Methionine [cytosol] + Phosphate [cytosol]
   Genes: k141_0_93 or k141_38_123 or k141_65_15 or k141_68_90 or k141_86_92 or k141_89_97

90. Na+/fumarate symporter (MFUMt8)
   Fumarate [extracellular space] + Sodium [extracellular space] → Fumarate [cytosol] + Sodium [cytosol]
   Genes: k141_81_72

91. Methanesulfonate transport via ABC system (MSO3abc)
   ATP [cytosol] + H2O [cytosol] + Methanesulfonate [extracellular space] → ADP [cytosol] + H+ [cytosol] + Methanesulfonate [cytosol] + Phosphate [cytosol]
   Genes: k141_38_18

92. NADH: quinone oxidoreductas, NQR-type (NADHNQR)
   4 H+ [cytosol] + Sodium [cytosol] + NADH [cytosol] + Ubiquinone-8 [cytosol] → 3 H+ [periplasm] + Sodium [periplasm] + NAD+ [cytosol] + Ubiquinol-8 [cytosol]
   Genes: k141_12_53 and k141_12_54 and k141_12_55 and k141_12_57

93. Potassium/sodium symport system (periplasm) (NAKt2pp)
   Potassium [periplasm] + Sodium [periplasm] → Potassium [cytosol] + Sodium [cytosol]
   Genes: k141_9_69

94. Potassium transport via uniport (facilitated diffusion) (Kt1)
   Potassium [extracellular space] ⇌ Potassium [cytosol]
   Genes: k141_59_69

95. NAKtr
   Potassium [cytosol] + Sodium [extracellular space] → Potassium [extracellular space] + Sodium [cytosol]
   Genes: k141_9_13

96. Potassium ABC transporter (Kabc), EC 3.6.3.10, 3.6.3.12
   ATP [cytosol] + H2O [cytosol] + Potassium [extracellular space] → ADP [cytosol] + H+ [cytosol] + Potassium [cytosol] + Phosphate [cytosol]
   Genes: k141_28_12 or k141_28_13 or k141_6_85 or (k141_28_12 and k141_28_13) or (k141_28_12 and k141_28_13 and k141_28_14)

97. Sodium proton antiporter (H:NA is 2) (NAt3_2)
   2 H+ [extracellular space] + Sodium [cytosol] → 2 H+ [cytosol] + Sodium [extracellular space]
   Genes: k141_50_59 or k141_56_35

98. Ammonia ireversible transport (periplasm) (NH4tpp_1)
   H+ [periplasm] + Ammonium [periplasm] → H+ [cytosol] + Ammonium [cytosol]
   Genes: k141_6_6

99. OXAt_1
   Oxalate [extracellular space] ⇌ Oxalate [cytosol]

100. PIMEtr
   Pimelate [extracellular space] → Pimelate [cytosol]

101. Phosphate transport via ABC system (PIabc), EC 3.6.3.27
   ATP [cytosol] + H2O [cytosol] + Phosphate [extracellular space] → ADP [cytosol] + H+ [cytosol] + 2 Phosphate [cytosol]
   Genes: k141_71_29 or k141_71_30 or k141_71_31 or k141_85_29 or (k141_71_29 and k141_71_30) or (k141_71_29 and k141_71_31) or (k141_71_29 and k141_71_30 and k141_71_31) or (k141_71_29 and k141_71_30 and k141_71_32) or (k141_71_29 and k141_71_31 and k141_71_32) or (k141_71_29 and k141_71_30 and k141_71_31 and k141_71_32)

102. Phosphate transport in/out via three Na+ symporter (PIt7)
   3 Sodium [extracellular space] + Phosphate [extracellular space] → 3 Sodium [cytosol] + Phosphate [cytosol]
   Genes: k141_46_85

103. Inorganic diphosphatase (sodium translocation) (PPANA)
   H2O [cytosol] + Sodium [cytosol] + Diphosphate [cytosol] → H+ [cytosol] + Sodium [extracellular space] + 2 Phosphate [cytosol]
   Genes: k141_96_34

104. Diphosphate transport in via ABC system (PPIabc)
   ATP [cytosol] + H2O [cytosol] + Diphosphate [extracellular space] → ADP [cytosol] + H+ [cytosol] + Phosphate [cytosol] + Diphosphate [cytosol]
   Genes: k141_71_29 and k141_71_31 and k141_71_32

105. Diphosphate transporter, (PPItex)
   H+ [extracellular space] + Diphosphate [extracellular space] → H+ [cytosol] + Diphosphate [cytosol]
   Genes: k141_85_29

106. L-proline transport via ABC system (PROabc)
   ATP [cytosol] + H2O [cytosol] + L-Proline [extracellular space] → ADP [cytosol] + H+ [cytosol] + Phosphate [cytosol] + L-Proline [cytosol]
   Genes: k141_0_93 or k141_65_15 or k141_81_37 or k141_86_92 or k141_89_97 or (k141_86_91 and k141_86_92) or (k141_86_90 and k141_86_91 and k141_86_92)

107. Putrescine transport via ABC system (PTRCabc), EC 3.6.3.31
   ATP [cytosol] + H2O [cytosol] + Putrescine [extracellular space] → ADP [cytosol] + H+ [cytosol] + Phosphate [cytosol] + Putrescine [cytosol]
   Genes: k141_5_59 or (k141_5_57 and k141_5_59) or (k141_5_58 and k141_5_59) or (k141_5_56 and k141_5_57 and k141_5_59) or (k141_5_56 and k141_5_57 and k141_5_58 and k141_5_59)

108. Raffinose transport in via proton symport (RAFFINt2)
   H+ [extracellular space] + Raffinose [extracellular space] → H+ [cytosol] + Raffinose [cytosol]

109. Riboflavin transport in via proton symport (RIBFLVt2)
   H+ [extracellular space] + Riboflavin C17H20N4O6 [extracellular space] → H+ [cytosol] + Riboflavin C17H20N4O6 [cytosol]
   Genes: k141_87_139

110. SALCt
   Salicylate [extracellular space] ⇌ Salicylate [cytosol]

111. Tripeptide transport (SERGLUGLNtr)
   ATP [cytosol] + H2O [cytosol] + Serine-glutamine-glycine tripeptide [extracellular space] → ADP [cytosol] + H+ [cytosol] + Phosphate [cytosol] + Serine-glutamine-glycine tripeptide [cytosol]
   Genes: k141_7_34

112. L-serine transport via ABC system (periplasm) (SERabcpp)
   ATP [cytosol] + H2O [cytosol] + L-Serine [periplasm] → ADP [cytosol] + H+ [cytosol] + Phosphate [cytosol] + L-Serine [cytosol]
   Genes: k141_6_35

113. SKMt2
   H+ [extracellular space] + Shikimate [extracellular space] → H+ [cytosol] + Shikimate [cytosol]

114. Siderophore Mediated Iron Acquisition: Staphyloferrin A transport via ABC (SMIA1abc)
   ATP [cytosol] + H2O [cytosol] + Iron bound extracellular staphyloferrin B [extracellular space] → ADP [cytosol] + Fe2+ [cytosol] + H+ [cytosol] + Phosphate [cytosol] + Staphyloferrin B [cytosol]
   Genes: k141_7_45

115. STFRNBt
   Staphyloferrin B [cytosol] → Staphyloferrin B [extracellular space]

116. Siderophore Mediated Iron Acquisition: Staphyloferrin B transport via ABC (SMIA2abc)
   ATP [cytosol] + H2O [cytosol] + Iron bound extracellular staphyloferrin A [extracellular space] → ADP [cytosol] + Fe2+ [cytosol] + H+ [cytosol] + Phosphate [cytosol] + Staphyloferrin A [cytosol]
   Genes: k141_7_45 and k141_7_46

117. Siderophore Mediated Iron Acquisition: Staphyloferrin A export (SMIA1Eabc)
   ATP [cytosol] + H2O [cytosol] + Staphyloferrin A [cytosol] → ADP [cytosol] + H+ [cytosol] + Phosphate [cytosol] + Staphyloferrin A [extracellular space]
   Genes: k141_7_45

118. Sulfate transport in via proton symport (SO4t2)
   H+ [extracellular space] + Sulfate [extracellular space] → H+ [cytosol] + Sulfate [cytosol]
   Genes: k141_3_9

119. Spermidine transport via ABC system (SPMDabc), EC 3.6.3.31
   ATP [cytosol] + H2O [cytosol] + Spermidine [extracellular space] → ADP [cytosol] + H+ [cytosol] + Phosphate [cytosol] + Spermidine [cytosol]
   Genes: k141_5_57 or k141_5_59 or (k141_5_57 and k141_5_59) or (k141_5_58 and k141_5_59) or (k141_5_56 and k141_5_57 and k141_5_59) or (k141_5_56 and k141_5_57 and k141_5_58 and k141_5_59)

120. Sulfate transport via ABC system (SULabc), EC 3.6.3.25
   ATP [cytosol] + H2O [cytosol] + Sulfate [extracellular space] → ADP [cytosol] + H+ [cytosol] + Phosphate [cytosol] + Sulfate [cytosol]
   Genes: k141_3_9 or k141_4_8 or k141_7_45

121. Sulfur diffusion (St)
   Sulfur [extracellular space] ⇌ Sulfur [cytosol]
   Genes: none (spontaneous)

122. D-tartrate transport (transport mechanism unknown - evidence from biolog data) (TARTR_D_Et)
   D-tartrate [extracellular space] ⇌ D-tartrate [cytosol]

123. Taurine transport via ABC system (TAURabc), EC 3.6.3.36
   ATP [cytosol] + H2O [cytosol] + Taurine [extracellular space] → ADP [cytosol] + H+ [cytosol] + Phosphate [cytosol] + Taurine [cytosol]
   Genes: k141_38_18

124. Thiamine transport via ABC system (THMabc)
   ATP [cytosol] + H2O [cytosol] + Thiamin [extracellular space] → ADP [cytosol] + H+ [cytosol] + Phosphate [cytosol] + Thiamin [cytosol]
   Genes: k141_34_30 or k141_86_82

125. Thiosulfate transport via ABC system (TSULabc), EC 3.6.3.25
   ATP [cytosol] + H2O [cytosol] + Thiosulfate [extracellular space] → ADP [cytosol] + H+ [cytosol] + Phosphate [cytosol] + Thiosulfate [cytosol]
   Genes: k141_7_45

126. Tetradecanoate transport via proton symport (TTDCAt2pp)
   H+ [periplasm] + Tetradecanoate (n-C14:0) [periplasm] → H+ [cytosol] + Tetradecanoate (n-C14:0) [cytosol]

127. Trithionate transport (TTONtex)
   Trithionate [extracellular space] → Trithionate [periplasm]

128. L-valine transport via ABC system (VALabc)
   ATP [cytosol] + H2O [cytosol] + L-Valine [extracellular space] → ADP [cytosol] + H+ [cytosol] + Phosphate [cytosol] + L-Valine [cytosol]
   Genes: k141_0_93 or k141_4_10 or k141_65_15 or k141_89_97

129. Xylotriose ABC transport (XYL3abc)
   ATP [cytosol] + H2O [cytosol] + Xylotriose [extracellular space] → ADP [cytosol] + H+ [cytosol] + Phosphate [cytosol] + Xylotriose [cytosol]
   Genes: k141_34_30

130. Oligo-xylan ABC transport (XYLANabc)
   ATP [cytosol] + H2O [cytosol] + Xylan (4 backbone units, 1 glcur side chain) [extracellular space] → ADP [cytosol] + H+ [cytosol] + Phosphate [cytosol] + Xylan (4 backbone units, 1 glcur side chain) [cytosol]
   Genes: k141_34_30

131. Xylobiose ABC transport (XYLBabc)
   ATP [cytosol] + H2O [cytosol] + Xylobiose [extracellular space] → ADP [cytosol] + H+ [cytosol] + Phosphate [cytosol] + Xylobiose [cytosol]
   Genes: k141_34_30

132. D-xylose transport via ABC system (XYLabc)
   ATP [cytosol] + H2O [cytosol] + D-Xylose [extracellular space] → ADP [cytosol] + H+ [cytosol] + Phosphate [cytosol] + D-Xylose [cytosol]
   Genes: k141_34_30 or k141_5_30

133. D-xylose transport in via proton symport (XYLt2)
   H+ [extracellular space] + D-Xylose [extracellular space] → H+ [cytosol] + D-Xylose [cytosol]
   Genes: k141_46_64 or k141_51_6

134. Zinc transport via ABC system (ZNabc), EC 3.6.3.5
   ATP [cytosol] + H2O [cytosol] + Zinc [extracellular space] → ADP [cytosol] + H+ [cytosol] + Phosphate [cytosol] + Zinc [cytosol]
   Genes: k141_3_100 or k141_81_37 or k141_96_35 or (k141_3_100 and k141_50_132) or (k141_50_132 and k141_87_139)

135. Facilitated diffusion (r0963)
   Folate [extracellular space] → Folate [cytosol]
   Genes: k141_87_139

136. Acetoin transport via ABC system (ACTNabc)
   R Acetoin [extracellular space] + ATP [cytosol] + H2O [cytosol] → R Acetoin [cytosol] + ADP [cytosol] + H+ [cytosol] + Phosphate [cytosol]
   Genes: k141_81_23 or (k141_37_38 and k141_38_48)

137. Acetoin efflux  via ABC system (ACTNabc1)
   R Acetoin [cytosol] + ATP [cytosol] + H2O [cytosol] → R Acetoin [extracellular space] + ADP [cytosol] + H+ [cytosol] + Phosphate [cytosol]
   Genes: k141_37_38 and k141_38_48

138. Choline transport via ABC system (CHLabc)
   ATP [cytosol] + Choline [extracellular space] + H2O [cytosol] → ADP [cytosol] + Choline [cytosol] + H+ [cytosol] + Phosphate [cytosol]
   Genes: k141_86_92 or (k141_68_90 and k141_86_92)

139. T00114b (CHLabc_rev)
   ATP [cytosol] + Choline [cytosol] + H2O [cytosol] → ADP [cytosol] + Choline [extracellular space] + H+ [cytosol] + Phosphate [cytosol]
   Genes: k141_86_92

140. Cobalt (Co+2) transport via diffusion (extracellular to cytoplasm) (COBALTt5)
   Co2+ [cytosol] ⇌ Co2+ [extracellular space]
   Genes: k141_80_148 or k141_96_29

141. Cobalt transport via ABC system (COabc)
   ATP [cytosol] + Co2+ [extracellular space] + H2O [cytosol] → ADP [cytosol] + Co2+ [cytosol] + H+ [cytosol] + Phosphate [cytosol]
   Genes: k141_38_18 or k141_52_59 or k141_81_37 or (k141_81_37 and k141_87_139)

142. Copper transport via ABC system (Cuabc), EC 3.6.3.4
   ATP [cytosol] + Copper [extracellular space] + H2O [cytosol] → ADP [cytosol] + Copper [cytosol] + H+ [cytosol] + Phosphate [cytosol]
   Genes: k141_12_32 or k141_80_10

143. Copper export via ATPase (Cut1), EC 3.6.3.4
   ATP [cytosol] + Copper [cytosol] + H2O [cytosol] → ADP [cytosol] + Copper [extracellular space] + H+ [cytosol] + Phosphate [cytosol]
   Genes: k141_12_32 or k141_80_10

144. D-methionine transport via ABC system (METDabc)
   ATP [cytosol] + H2O [cytosol] + D-Methionine [extracellular space] → ADP [cytosol] + H+ [cytosol] + D-Methionine [cytosol] + Phosphate [cytosol]
   Genes: k141_0_93 or k141_38_123 or k141_68_90 or k141_86_92 or (k141_4_8 and k141_86_91)

145. Methionine antiporter (METte)
   H+ [extracellular space] + D-Methionine [cytosol] → H+ [cytosol] + D-Methionine [extracellular space]
   Genes: k141_87_163

146. Magnesium transport via ABC system (MG2abc), EC 3.6.3.2
   ATP [cytosol] + H2O [cytosol] + Magnesium [extracellular space] → ADP [cytosol] + H+ [cytosol] + Magnesium [cytosol] + Phosphate [cytosol]
   Genes: k141_96_29

147. Magnesium transport in/out via permease (no H+) (MGt5)
   Magnesium [cytosol] ⇌ Magnesium [extracellular space]
   Genes: k141_50_93 or k141_80_148 or k141_96_29

148. Manganese transport via ABC system (MNabc), EC 3.6.3.35
   ATP [cytosol] + H2O [cytosol] + Manganese [extracellular space] → ADP [cytosol] + H+ [cytosol] + Manganese [cytosol] + Phosphate [cytosol]
   Genes: k141_3_100 or k141_86_82 or (k141_3_100 and k141_50_132)

149. Mn2t
   2 H+ [extracellular space] + Manganese [cytosol] → 2 H+ [cytosol] + Manganese [extracellular space]
   Genes: k141_37_49

150. Manganese transport in via proton symport (MNt2)
   H+ [extracellular space] + Manganese [extracellular space] → H+ [cytosol] + Manganese [cytosol]
   Genes: k141_37_49

151. Molybdate transport via ABC system (MOBDabc), EC 3.6.3.29
   ATP [cytosol] + H2O [cytosol] + Molybdate [extracellular space] → ADP [cytosol] + H+ [cytosol] + Molybdate [cytosol] + Phosphate [cytosol]
   Genes: k141_52_50 or k141_52_59 or k141_59_23

152. T06232b (MOBDabc_rev), EC 3.6.3.29
   ATP [cytosol] + H2O [cytosol] + Molybdate [cytosol] → ADP [cytosol] + H+ [cytosol] + Molybdate [extracellular space] + Phosphate [cytosol]
   Genes: k141_52_59

153. Nickel transport via ABC system (NIabc), EC 3.6.3.24
   ATP [cytosol] + H2O [cytosol] + Nickel [extracellular space] → ADP [cytosol] + H+ [cytosol] + Nickel [cytosol] + Phosphate [cytosol]
   Genes: k141_0_93

154. Nickel transport in/out via permease(noH+) (NIt5)
   Nickel [cytosol] ⇌ Nickel [extracellular space]
   Genes: k141_80_148

155. D-ribose transport via ABC system (RIBabc), EC 3.6.3.17
   ATP [cytosol] + H2O [cytosol] + D-Ribose [extracellular space] → ADP [cytosol] + H+ [cytosol] + Phosphate [cytosol] + D-Ribose [cytosol]
   Genes: k141_34_30 or k141_5_30

156. D ribose transport out via ABC system (RIBabc1)
   ATP [cytosol] + H2O [cytosol] + D-Ribose [cytosol] → ADP [cytosol] + H+ [cytosol] + Phosphate [cytosol] + D-Ribose [extracellular space]
   Genes: k141_34_30

Genes: k141_81_23, k141_37_38, k141_38_48, k141_7_34, k141_0_93, k141_4_10, k141_65_15, k141_89_97, k141_46_64, k141_50_66, k141_64_14, k141_4_8, k141_87_139, k141_46_82, k141_12_32, k141_80_10, k141_96_35, k141_41_25, k141_86_92, k141_68_90, k141_80_148, k141_96_29, k141_38_18, k141_52_59, k141_81_37, k141_56_37, k141_99_28, k141_69_8, k141_7_45, k141_7_46, k141_81_83, k141_5_59, k141_50_129, k141_6_35, k141_87_116, k141_63_36, k141_3_63, k141_50_40, k141_47_33, k141_33_142, k141_34_30, k141_86_91, k141_86_90, k141_86_82, k141_81_72, k141_51_6, k141_28_12, k141_28_13, k141_6_85, k141_28_14, k141_59_69, k141_85_15, k141_38_123, k141_87_163, k141_50_93, k141_3_100, k141_50_132, k141_37_49, k141_52_50, k141_59_23, k141_12_53, k141_12_54, k141_12_55, k141_12_57, k141_9_69, k141_9_13, k141_50_59, k141_56_35, k141_6_6, k141_71_29, k141_71_30, k141_71_31, k141_85_29, k141_71_32, k141_46_85, k141_96_34, k141_5_57, k141_5_58, k141_5_56, k141_5_30, k141_3_9